Gut microbiome atlas model msp_0388: Terpenoid backbone biosynthesis
Organism: Faecalibacterium prausnitzii 3 (metagenomic species pangenome msp_0388)
16 reactions.
The model file names no subsystems; reactions are grouped by the subsystem or pathway that their identifiers have in BiGG, VMH, KEGG or MetaCyc, so a group may be only a fragment of its pathway.

- 2 NAD + CoA + Mevalonic acid <=> 2 NADH + 2 H+ + HMG-CoA in the cytosol. (R)-Mevalonate:NAD+ oxidoreductase (CoA-acetylating) (EC 1.1.1.88), no gene assigned.
- ATP + 5-phosphomevalonate <=> ADP + 5-diphosphomevalonate in the cytosol. ATP:(R)-5-phosphomevalonate phosphotransferase (EC 2.7.4.2), no gene assigned.
- ATP + 5-diphosphomevalonate => ADP + Phosphate + CO2 + Isopentenyldiphosphate in the cytosol. ATP:(R)-5-diphosphomevalonate carboxy-lyase (dehydrating) (EC 4.1.1.33), no gene assigned.
- Isopentenyldiphosphate <=> DMAPP in the cytosol. Isopentenyl-diphosphate delta3-delta2-isomerase (EC 5.3.3.2), no gene assigned.
- Isopentenyldiphosphate + DMAPP => PPi + Geranyldiphosphate in the cytosol. Dimethylallyl-diphosphate:isopentenyl-diphosphate (EC 2.5.1.1, 2.5.1.10, 2.5.1.29), no gene assigned.
- Isopentenyldiphosphate + Geranyldiphosphate => PPi + Farnesyldiphosphate in the cytosol. Geranyl-diphosphate:isopentenyl-diphosphate geranyltrans-transferase (EC 2.5.1.1, 2.5.1.10, 2.5.1.29), no gene assigned.
- Isopentenyldiphosphate + Farnesyldiphosphate => PPi + Geranylgeranyl diphosphate in the cytosol. trans,trans-Farnesyl-diphosphate:isopentenyl-diphosphate (EC 2.5.1.29), no gene assigned.
- 7 Isopentenyldiphosphate + Farnesyldiphosphate => 7 PPi + all trans Decaprenyl diphosphate in the cytosol. decaprenyl synthase (EC 2.5.1.91), no gene assigned.
- 7 Isopentenyldiphosphate + trans,trans,cis-Geranylgeranyl diphosphate => 7 PPi + Bactoprenyl diphosphate in the cytosol. di-trans,poly-cis-Decaprenyl-diphosphate:isopentenyl-diphosphate (EC 2.5.1.31), no gene assigned.
- CTP + 2-C-methyl-D-erythritol4-phosphate <=> PPi + 4--cytidine5-diphospho-2-C-methyl-D-erythritol in the cytosol. CTP: 2-C-Methyl-D-erythritol 4-phosphate cytidylyltransferase (EC 2.7.7.60), no gene assigned.
- ATP + 4--cytidine5-diphospho-2-C-methyl-D-erythritol <=> ADP + 2-phospho-4--cytidine5-diphospho-2-C-methyl-D-erythritol in the cytosol. ATP: 4-(Cytidine 5'-diphospho)-2-C-methyl-D-erythritol (EC 2.7.1.148), no gene assigned.
- CMP + 2-C-methyl-D-erythritol2-4-cyclodiphosphate => 2-phospho-4--cytidine5-diphospho-2-C-methyl-D-erythritol in the cytosol. 2-Phospho-4-(cytidine 5'-diphospho)-2-C-methyl-D-erythritol (EC 4.6.1.12), no gene assigned.
- NADP + 2-C-methyl-D-erythritol4-phosphate <=> NADPH + H+ + 1-deoxy-D-xylulose5-phosphate in the cytosol. 1-Deoxy-D-xylulose-5-phosphate isomeroreductase (EC 1.1.1.267), no gene assigned.
- 2-C-methyl-D-erythritol2-4-cyclodiphosphate + 2 Reducedferredoxin <=> H2O + 1-Hydroxy-2-methyl-2-butenyl 4-diphosphate + 2 Oxidizedferredoxin in the cytosol. (E)-4-hydroxy-3-methylbut-2-en-1-yl-diphosphate:oxidized ferredoxinoxidoreductase (hydrating) (EC 1.17.7.1), no gene assigned.
- NADPH + H+ + 1-Hydroxy-2-methyl-2-butenyl 4-diphosphate => H2O + NADP + Isopentenyldiphosphate in the cytosol. isopentenyl-diphosphate:NAD(P)+ oxidoreductase (EC 1.17.1.2), no gene assigned.
- NADH + H+ + 1-Hydroxy-2-methyl-2-butenyl 4-diphosphate => H2O + NAD + DMAPP in the cytosol. 1-hydroxy-2-methyl-2-(E)-butenyl 4-diphosphate reductase (dmpp) (EC 1.17.1.2), no gene assigned.